Porphyrin and chlorophyll metabolism in Scheffersomyces stipitis
Subsystem of all_models_refined (auz107/DS_Lab), a genome-scale metabolic model of Scheffersomyces stipitis. It holds 15 reactions and 13 genes.

reaction | equation | compartment | EC | gene rule | PMID
Protoporphyrinogen-IX:oxygen oxidoreductase | 3 Oxygen_O2 + 2 Protoporphyrinogen IX_C34H40N4O4 => 6 H2O_H2O + 2 Protoporphyrin_C34H34N4O4 | several | - | PICST_55152 | -
protoheme ferro-lyase (protoporphyrin-forming) | Protoporphyrin_C34H34N4O4 + Fe2+_Fe => 2 H+_H + Heme_C34H32FeN4O4 | several | - | PICST_36859 | -
Transferases | Heme_C34H32FeN4O4 => Heme O_C49H58FeN4O5 | several | - | PICST_47531 | -
Transferases | Heme O_C49H58FeN4O5 => Heme A_C49H56FeN4O6 | several | - | PICST_84097 | -
Cytochrome c apocytochrome-c-lyase | Heme_C34H32FeN4O4 => Ferricytochrome c_C42H44FeN8O8S2R4 | several | - | PICST_33494 and PICST_37815 | -
Uroporphyrinogen I carboxy-lyase | Uroporphyrinogen I_C40H44N4O16 => 4 CO2_CO2 + Coproporphyrinogen I_C36H44N4O8 | several | - | PICST_46716 | -
5-aminolevulinate hydro-lyase (adding 5-aminolevulinate and | 2 5-Aminolevulinate_C5H9NO3 => 2 H2O_H2O + Porphobilinogen_C10H14N2O4 | several | - | PICST_54024 | -
porphobilinogen:(4-[2-carboxyethyl]-3-[carboxymethyl]pyrrol-2- | H2O_H2O + 4 Porphobilinogen_C10H14N2O4 => 4 NH3_NH3 + Hydroxymethylbilane_C40H46N4O17 | several | - | PICST_47071 | -
Hydroxymethylbilane hydro-lyase(cyclizing) | Hydroxymethylbilane_C40H46N4O17 => H2O_H2O + Uroporphyrinogen III_C40H44N4O16 | several | - | PICST_59732 | -
S-Adenosyl-L-methionine:uroporphyrin-III C-methyltransferase | 2 S-Adenosyl-L-methionine_C15H22N6O5S + Uroporphyrinogen III_C40H44N4O16 => 2 S-Adenosyl-L-homocysteine_C14H20N6O5S + Precorrin 2_C42H48N4O16 | several | - | PICST_31820 | -
S-Adenosyl-L-methionine:uroporphyrin-III C-methyltransferase | NAD+_C21H28N7O14P2 + Precorrin 2_C42H48N4O16 => NADH_C21H29N7O14P2 + H+_H + Sirohydrochlorin_C42H46N4O16 | several | - | PICST_63116 | -
FMNH2:NADP+ oxidoreductase | H+_H + NADPH_C21H30N7O17P3 + FMN_C17H21N4O9P => NADP+_C21H29N7O17P3 + Reduced FMN_C17H23N4O9P | several | - | - | -
S-Adenosyl-L-methionine:uroporphyrin-III C-methyltransferase | Fe2+_Fe + Sirohydrochlorin_C42H46N4O16 => 2 H+_H + Siroheme_C42H44FeN4O16 | several | - | PICST_63116 | -
Uroporphyrinogen-III carboxy-lyase | Uroporphyrinogen III_C40H44N4O16 => 4 CO2_CO2 + Coproporphyrinogen III_C36H44N4O8 | several | - | PICST_46716 | -
Coproporphyrinogen:oxygen oxidoreductase(decarboxylating) | Oxygen_O2 + Coproporphyrinogen III_C36H44N4O8 => 2 H2O_H2O + 2 CO2_CO2 + Protoporphyrinogen IX_C34H40N4O4 | several | - | PICST_64368 | -